Fatty acid degradation in Klebsiella pneumoniae subsp. pneumoniae NTUH-K2044
Subsystem of Path2Models BMID000000140219, a genome-scale metabolic model of Klebsiella pneumoniae subsp. pneumoniae NTUH-K2044. It holds 34 reactions and 18 genes.
The model assigns no subsystems; reactions are grouped by the KEGG pathway of their KEGG reaction, so a group may be only a fragment of its pathway. Arrows are two-way because the pipeline did not curate directions.

- H(+) + palmitoyl-CoA + FAD <=> H(+) + FADH2 + (E)-hexadec-2-enoyl-CoA in the intracellular. Palmitoyl-CoA:oxygen 2-oxidoreductase (EC 1.3.3.6, 1.3.8.7, 1.3.8.8, 1.3.8.9, 1.3.99.-, 1.3.99.13, 1.3.99.3), encoded by KP1_1078.
- H2O + (E)-hexadec-2-enoyl-CoA <=> (S)-3-hydroxypalmitoyl-CoA in the intracellular. (S)-3-Hydroxyhexadecanoyl-CoA hydro-lyase (EC 4.2.1.17, 4.2.1.74), encoded by KP1_0203 or KP1_2477 or KP1_3973.
- H(+) + NADH(2-) + 3-oxopalmitoyl-CoA(4-) <=> NAD(+) + (S)-3-hydroxypalmitoyl-CoA in the intracellular. (S)-3-Hydroxyhexadecanoyl-CoA:NAD+ oxidoreductase (EC 1.1.1.211, 1.1.1.35), encoded by KP1_0203 or KP1_3973.
- H(+) + NADH(2-) + acetoacetyl-CoA(4-) <=> (S)-3-hydroxybutanoyl-CoA(4-) + NAD(+) in the intracellular. (S)-3-Hydroxybutanoyl-CoA:NAD+ oxidoreductase (EC 1.1.1.157, 1.1.1.211, 1.1.1.35), encoded by KP1_0203 or KP1_3973 or KP1_2479 or KP1_3132.
- H2O + crotonoyl-CoA(4-) <=> (S)-3-hydroxybutanoyl-CoA(4-) in the intracellular. (S)-3-Hydroxybutanoyl-CoA hydro-lyase (EC 4.2.1.-, 4.2.1.116, 4.2.1.17, 4.2.1.55), encoded by KP1_0203 or KP1_2477 or KP1_3973.
- (R)-3-hydroxybutanoyl-CoA(4-) <=> (S)-3-hydroxybutanoyl-CoA(4-) in the intracellular. (S)-3-Hydroxybutanoyl-CoA 3-epimerase (EC 5.1.2.3), encoded by KP1_0203 or KP1_3973.
- H(+) + NADH(2-) + 3-oxohexanoyl-CoA <=> (S)-3-hydroxyhexanoyl-CoA + NAD(+) in the intracellular. (S)-hydroxyhexanoyl-CoA:NAD+ oxidoreductase (EC 1.1.1.211, 1.1.1.35), encoded by KP1_0203 or KP1_3973.
- H2O + trans-hex-2-enoyl-CoA <=> (S)-3-hydroxyhexanoyl-CoA in the intracellular. (S)-Hydroxyhexanoyl-CoA hydro-lyase (EC 4.2.1.-, 4.2.1.17, 4.2.1.74), encoded by KP1_0203 or KP1_2477 or KP1_3973.
- H(+) + NADH(2-) + 3-oxooctanoyl-CoA <=> (S)-3-hydroxyoctanoyl-CoA + NAD(+) in the intracellular. (S)-hydroxyoctanoyl-CoA:NAD+ oxidoreductase (EC 1.1.1.211, 1.1.1.35), encoded by KP1_0203 or KP1_3973.
- H2O + trans-oct-2-enoyl-CoA <=> (S)-3-hydroxyoctanoyl-CoA in the intracellular. (S)-Hydroxyoctanoyl-CoA hydro-lyase (EC 4.2.1.17, 4.2.1.74), encoded by KP1_0203 or KP1_2477 or KP1_3973.
- H(+) + NADH(2-) + 3-oxodecanoyl-CoA <=> (S)-3-hydroxydecanoyl-CoA + NAD(+) in the intracellular. (S)-hydroxydecanoyl-CoA:NAD+ oxidoreductase (EC 1.1.1.211, 1.1.1.35), encoded by KP1_0203 or KP1_3973.
- H2O + trans-dec-2-enoyl-CoA <=> (S)-3-hydroxydecanoyl-CoA in the intracellular. (S)-Hydroxydecanoyl-CoA hydro-lyase (EC 4.2.1.17, 4.2.1.74), encoded by KP1_0203 or KP1_2477 or KP1_3973.
- H(+) + NADH(2-) + 3-oxolauroyl-CoA <=> (S)-3-hydroxylauroyl-CoA + NAD(+) in the intracellular. (S)-3-hydroxydodecanoyl-CoA:NAD+ oxidoreductase (EC 1.1.1.211, 1.1.1.35), encoded by KP1_0203 or KP1_3973.
- H2O + trans-dodec-2-enoyl-CoA(4-) <=> (S)-3-hydroxylauroyl-CoA in the intracellular. (S)-3-Hydroxydodecanoyl-CoA hydro-lyase (EC 4.2.1.17, 4.2.1.74), encoded by KP1_0203 or KP1_2477 or KP1_3973.
- H(+) + NADH(2-) + aldehyde <=> NAD(+) + a primary alcohol in the intracellular. primary_alcohol:NAD+ oxidoreductase (EC 1.1.1.1, 1.1.1.71), encoded by KP1_0065 or KP1_2916 or KP1_3020 or KP1_3311.
- H(+) + NADH(2-) + 3-oxotetradecanoyl-CoA <=> (S)-3-hydroxytetradecanoyl-CoA + NAD(+) in the intracellular. (S)-3-Hydroxytetradecanoyl-CoA:NAD+ oxidoreductase (EC 1.1.1.211, 1.1.1.35), encoded by KP1_0203 or KP1_3973.
- H2O + trans-tetradec-2-enoyl-CoA <=> (S)-3-hydroxytetradecanoyl-CoA in the intracellular. (S)-3-Hydroxytetradecanoyl-CoA hydro-lyase (EC 4.2.1.17, 4.2.1.74), encoded by KP1_0203 or KP1_2477 or KP1_3973.
- H2O + aldehyde + NAD(+) <=> 2 H(+) + NADH(2-) + fatty acid anion in the intracellular. Aldehyde:NAD+ oxidoreductase (EC 1.2.1.3, 1.2.1.5), encoded by KP1_4252.
- H(+) + FADH2 + trans-dec-2-enoyl-CoA <=> H(+) + decanoyl-CoA + FAD in the intracellular. Decanoyl-CoA:(acceptor) 2,3-oxidoreductase (EC 1.3.3.6, 1.3.8.7, 1.3.8.8, 1.3.99.-, 1.3.99.13, 1.3.99.3), encoded by KP1_1078.
- CoA + 3-oxolauroyl-CoA <=> acetyl-CoA(4-) + decanoyl-CoA in the intracellular. Decanoyl-CoA:acetyl-CoA C-acyltransferase (EC 2.3.1.155, 2.3.1.16, 2.3.1.9), encoded by KP1_0202 or KP1_3974.
- CoA + 3-oxohexanoyl-CoA <=> acetyl-CoA(4-) + butanoyl-CoA in the intracellular. butanoyl-CoA:acetyl-CoA C-butanoyltransferase (EC 2.3.1.155, 2.3.1.16, 2.3.1.9), encoded by KP1_2745 or KP1_3131 or KP1_4545 or KP1_0202 or KP1_3974.
- CoA + 3-oxooctanoyl-CoA <=> acetyl-CoA(4-) + hexanoyl-CoA in the intracellular. Hexanoyl-CoA:acetyl-CoA C-acyltransferase (EC 2.3.1.155, 2.3.1.16, 2.3.1.9), encoded by KP1_0202 or KP1_3974.
- CoA + 3-oxodecanoyl-CoA <=> acetyl-CoA(4-) + octanoyl-CoA(4-) in the intracellular. Octanoyl-CoA:acetyl-CoA C-acyltransferase (EC 2.3.1.155, 2.3.1.16, 2.3.1.9), encoded by KP1_0202 or KP1_3974.
- CoA + 3-oxotetradecanoyl-CoA <=> acetyl-CoA(4-) + lauroyl-CoA(4-) in the intracellular. Lauroyl-CoA:acetyl-CoA C-acyltransferase (EC 2.3.1.155, 2.3.1.16, 2.3.1.9), encoded by KP1_0202 or KP1_3974.
- CoA + 3-oxopalmitoyl-CoA(4-) <=> acetyl-CoA(4-) + myristoyl-CoA(4-) in the intracellular. myristoyl-CoA:acetylCoA C-myristoyltransferase (EC 2.3.1.155, 2.3.1.16, 2.3.1.9), encoded by KP1_0202 or KP1_3974.
- CoA + acetoacetyl-CoA(4-) <=> 2 acetyl-CoA(4-) in the intracellular. Acetyl-CoA:acetyl-CoA C-acetyltransferase (EC 2.3.1.16, 2.3.1.9), encoded by KP1_2745 or KP1_3131 or KP1_4545.
- H(+) + myristoyl-CoA(4-) + FAD <=> H(+) + FADH2 + trans-tetradec-2-enoyl-CoA in the intracellular. Tetradecanoyl-CoA:(acceptor) 2,3-oxidoreductase (EC 1.3.3.6, 1.3.8.7, 1.3.8.8, 1.3.8.9, 1.3.99.-, 1.3.99.13, 1.3.99.3), encoded by KP1_1078.
- H(+) + lauroyl-CoA(4-) + FAD <=> H(+) + FADH2 + trans-dodec-2-enoyl-CoA(4-) in the intracellular. Lauroyl-CoA:(acceptor) 2,3-oxidoreductase (EC 1.3.3.6, 1.3.8.7, 1.3.8.8, 1.3.99.-, 1.3.99.13, 1.3.99.3), encoded by KP1_1078.
- H(+) + octanoyl-CoA(4-) + FAD <=> H(+) + FADH2 + trans-oct-2-enoyl-CoA in the intracellular. Octanoyl-CoA:oxygen 2-oxidoreductase (EC 1.3.3.6, 1.3.8.7, 1.3.8.8, 1.3.99.-, 1.3.99.13, 1.3.99.3), encoded by KP1_1078.
- H(+) + FADH2 + trans-hex-2-enoyl-CoA <=> H(+) + hexanoyl-CoA + FAD in the intracellular. Hexanoyl-CoA:(acceptor) 2,3-oxidoreductase (EC 1.3.3.6, 1.3.8.1, 1.3.8.7, 1.3.8.8, 1.3.99.-, 1.3.99.13, 1.3.99.2, 1.3.99.3), encoded by KP1_1078.
- H(+) + crotonoyl-CoA(4-) + FADH2 <=> H(+) + butanoyl-CoA + FAD in the intracellular. Butanoyl-CoA:oxygen 2-oxidoreductase (EC 1.3.3.6, 1.3.8.1, 1.3.8.7, 1.3.99.-, 1.3.99.2, 1.3.99.3), encoded by KP1_1078.
- ATP + oleate + holo-[acyl-carrier protein] <=> diphosphate(3-) + AMP + acyl-[acyl-carrier protein] in the intracellular. Long-chain-fatty-acid:[acyl-carrier-protein] ligase (AMP-forming) (EC 6.2.1.20), encoded by KP1_4517.
- diphosphate(3-) + AMP + palmitoyl-CoA <=> palmitate + CoA + ATP in the intracellular. Palmitate:CoA ligase (AMP-forming) (EC 6.2.1.12, 6.2.1.3), encoded by KP1_3447.
- trans,cis-Lauro-2,6-dienoyl-CoA <=> cis,cis-3,6-Dodecadienoyl-CoA in the intracellular. cis,cis-3,6-Dodecadienoyl-CoA delta3-cis-delta2-trans-isomerase (EC 5.3.3.8), encoded by KP1_0203 or KP1_3973.